Lactobacillus brevis strain 47f (Tjmoutinho/Lactobacillus): Reactions with no subsystem (part 1 of 3)
Organism: Levilactobacillus brevis
333 reactions and 223 genes.

- H2O + N-Acyl-L-aspartate ⇌ L-Aspartate + Carboxylic acid in the cytosol. N-Acyl-L-aspartate amidohydrolase (EC 3.5.1.15), encoded by 1580__SBML_DOT:SBML_DOT__peg_._482.
- H2O + gly-asp-L ⇌ Glycine + L-Aspartate in the cytosol. aminopeptidase (EC 3.4.13.18), encoded by (1580__SBML_DOT:SBML_DOT__peg_._1564 or 1580__SBML_DOT:SBML_DOT__peg_._1823) or 1580__SBML_DOT:SBML_DOT__peg_._289.
- H2O + Gly-Phe ⇌ Glycine + L-Phenylalanine in the cytosol. Gly-Phe aminopeptidase (EC 3.4.11.2), encoded by (1580__SBML_DOT:SBML_DOT__peg_._1564 or 1580__SBML_DOT:SBML_DOT__peg_._1823) or 1580__SBML_DOT:SBML_DOT__peg_._289.
- H2O + L-alanylglycine ⇌ Glycine + L-Alanine in the cytosol. aminopeptidase (EC 3.4.13.18), encoded by (1580__SBML_DOT:SBML_DOT__peg_._1564 or 1580__SBML_DOT:SBML_DOT__peg_._1823) or 1580__SBML_DOT:SBML_DOT__peg_._289.
- H2O + Gly-Tyr ⇌ Glycine + L-Tyrosine in the cytosol. Gly-Try aminopeptidase (EC 3.4.11.2), encoded by (1580__SBML_DOT:SBML_DOT__peg_._1564 or 1580__SBML_DOT:SBML_DOT__peg_._1823) or 1580__SBML_DOT:SBML_DOT__peg_._289.
- H2O + Gly-Gln ⇌ Glycine + L-Glutamine in the cytosol. aminopeptidase (EC 3.4.13.18), encoded by (1580__SBML_DOT:SBML_DOT__peg_._1564 or 1580__SBML_DOT:SBML_DOT__peg_._1823) or 1580__SBML_DOT:SBML_DOT__peg_._289.
- H2O + Gly-Cys ⇌ Glycine + L-Cysteine in the cytosol. Gly-Cys aminopeptidase (EC 3.4.11.2), encoded by (1580__SBML_DOT:SBML_DOT__peg_._1564 or 1580__SBML_DOT:SBML_DOT__peg_._1823) or 1580__SBML_DOT:SBML_DOT__peg_._289.
- H2O + gly-glu-L ⇌ L-Glutamate + Glycine in the cytosol. methionyl aminopeptidase, encoded by (1580__SBML_DOT:SBML_DOT__peg_._1564 or 1580__SBML_DOT:SBML_DOT__peg_._1823) or 1580__SBML_DOT:SBML_DOT__peg_._289.
- ATP + L-Glutamate + 10-Formyltetrahydrofolate → ADP + Phosphate + H+ + 10-Formyl-THF-L-glutamate in the cytosol. 10-Formyltetrahydrofolate:L-glutamate ligase (ADP-forming) (EC 6.3.2.12, 6.3.2.17), encoded by 1580__SBML_DOT:SBML_DOT__peg_._1300 and 1580__SBML_DOT:SBML_DOT__peg_._1300.
- H2O + ala-L-glu-L ⇌ L-Glutamate + L-Alanine in the cytosol. methionyl aminopeptidase, encoded by (1580__SBML_DOT:SBML_DOT__peg_._1564 or 1580__SBML_DOT:SBML_DOT__peg_._1823) or 1580__SBML_DOT:SBML_DOT__peg_._289.
- 2-Oxoglutarate + 4-Hydroxy-L-glutamate ⇌ L-Glutamate + 4-Hydroxy-2-oxoglutarate in the cytosol. 4-Hydroxy-L-glutamate:2-oxoglutarate aminotransferase (EC 2.6.1.23), encoded by 1580__SBML_DOT:SBML_DOT__peg_._1482 or 1580__SBML_DOT:SBML_DOT__peg_._1843.
- ATP + L-Glutamate + H+ ⇌ ADP + L-Glutamyl 1-phosphate in the cytosol. ATP:L-glutamate 1-phosphotransferase (EC 2.7.2.13), encoded by 1580__SBML_DOT:SBML_DOT__peg_._1614.
- 41.2914 ATP + 0.00793966 NAD + 0.00793966 NADP + 0.00793966 CoA + 0.00793966 FAD + 0.00793966 Pyridoxal phosphate + 0.00793966 S-Adenosyl-L-methionine + 0.261005 L-Glutamate + 0.00793966 Heme + 0.00793966 Mn2+ + 0.409331 Glycine + 0.00793966 Zn2+ + 0.267561 L-Alanine + 0.0424026 GTP + 0.323695 L-Lysine + 0.148326 L-Aspartate + 0.00793966 GSH + 0.00793966 Sulfate + 0.193398 L-Arginine + 0.0261242 CTP + 0.261005 L-Glutamine + 0.216753 L-Serine + 0.00793966 TPP + 0.00793966 Cu2+ + 0.113498 L-Methionine + 0.0282247 UTP + 0.00793966 Ca2+ + 0.0544956 L-Tryptophan + 0.176189 L-Phenylalanine + 41.257 H+ + 0.11104 L-Tyrosine + 0.056954 L-Cysteine + 0.00793966 Tetrahydrofolate + 0.00793966 Cl- + 0.34746 L-Leucine + 0.0146547 dATP + 0.00793966 Putrescine + 0.0819482 L-Histidine + 0.161028 L-Proline + 0.148326 L-Asparagine + 0.00793966 Co2+ + 0.307716 L-Valine + 0.186842 L-Threonine + 0.00793966 Calomide + 0.00793966 10-Formyltetrahydrofolate + 0.00793966 K+ + 0.00793966 Riboflavin + 0.0122199 dGTP + 0.00793966 Mg + 0.00793966 Spermidine + 0.270429 L-Isoleucine + 0.00793966 5-Methyltetrahydrofolate + 0.0122199 dCTP + 0.0146547 TTP + 0.00793966 Siroheme + 0.00180606 Bactoprenyl diphosphate + 0.00793966 Fe2+ + 0.00793966 fe3 + 0.00180606 tcam + 0.00793966 ACP + 0.00793966 2-Demethylmenaquinone 8 + 0.00793966 Menaquinone 8 + 0.00858713 phosphatidylethanolamine dioctadecanoyl + 0.00858713 Phosphatidylglycerol dioctadecanoyl + 0.00793966 Ubiquinone-8 + 0.00180606 Peptidoglycan polymer (n subunits) + 0.00180606 glycerol teichoic acid (n=45), linked, unsubstituted + 0.00180606 glycerol teichoic acid (n=45), linked, D-ala substituted + 0.00180606 glycerol teichoic acid (n=45), linked, glucose substituted + 0.00858713 Diisoheptadecanoylphosphatidylethanolamine + 0.00858713 Dianteisoheptadecanoylphosphatidylethanolamine + 0.00858713 Diisoheptadecanoylphosphatidylglycerol + 0.00858713 Dianteisoheptadecanoylphosphatidylglycerol + 0.00180606 Stearoyllipoteichoic acid (n=24), linked, unsubstituted + 0.00180606 Isoheptadecanoyllipoteichoic acid (n=24), linked, unsubstituted + 0.00180606 Anteisoheptadecanoyllipoteichoic acid (n=24), linked, unsubstituted + 0.00180606 Stearoyllipoteichoic acid (n=24), linked, glucose substituted + 0.00180606 Isoheptadecanoyllipoteichoic acid (n=24), linked, glucose substituted + 0.00180606 Anteisoheptadecanoyllipoteichoic acid (n=24), linked, glucose substituted + 0.00180606 Stearoyllipoteichoic acid (n=24), linked, N-acetyl-D-glucosamine + 0.00180606 Isoheptadecanoyllipoteichoic acid (n=24), linked, N-acetyl-D-glucosamine + 0.00180606 Anteisoheptadecanoyllipoteichoic acid (n=24), linked, N-acetyl-D-glucosamine + 0.00180606 Stearoyllipoteichoic acid (n=24), linked, D-alanine substituted + 0.00180606 Isoheptadecanoyllipoteichoic acid (n=24), linked, D-alanine substituted + 0.00180606 Anteisoheptadecanoyllipoteichoic acid (n=24), linked, D-alanine substituted + 0.00858713 Stearoylcardiolipin (B. subtilis) + 0.00858713 Isoheptadecanoylcardiolipin (B. subtilis) + 0.00858713 Anteisoheptadecanoylcardiolipin (B. subtilis) + Protein biosynthesis + DNA replication + RNA transcription → 45.354 H2O + 41.257 ADP + 41.2491 Phosphate + 0.184896 PPi + 0.00793966 Dimethylbenzimidazole + 0.00793966 Cobinamide + Biomass + 0.00793966 apo-ACP + 0.00722423 Peptidoglycan polymer (n-1 subunits) in the cytosol. GramPositiveBiomass auto biomass, no gene assigned.
- Prenol-45n teichoic acid-glucose substituted + Peptidoglycan polymer (n-1 subunits) ⇌ H+ + Undecaprenylphosphate + glycerol teichoic acid (n=45), linked, glucose substituted in the cytosol. Teichoic acid (glucose substituted) export (EC 3.6.3.40), encoded by 1580__SBML_DOT:SBML_DOT__peg_._1460 and 1580__SBML_DOT:SBML_DOT__peg_._2195.
- Prenol-45n teichoic acid + Peptidoglycan polymer (n-1 subunits) ⇌ H+ + Undecaprenylphosphate + glycerol teichoic acid (n=45), linked, unsubstituted in the cytosol. Teichoic acid (unsubstituted) export (EC 3.6.3.40), encoded by 1580__SBML_DOT:SBML_DOT__peg_._1460 and 1580__SBML_DOT:SBML_DOT__peg_._2195.
- Prenol-45n teichoic acid-alanine substituted + Peptidoglycan polymer (n-1 subunits) ⇌ H+ + Undecaprenylphosphate + glycerol teichoic acid (n=45), linked, D-ala substituted in the cytosol. Teichoic acid (D-alanine substituted) export (EC 3.6.3.40), encoded by 1580__SBML_DOT:SBML_DOT__peg_._1460 and 1580__SBML_DOT:SBML_DOT__peg_._2195.
- Undecaprenyl-diphospho-N-acetylmuramoyl--N-acetylglucosamine-L-ala-D-glu-meso-2-6-diaminopimeloyl-D-ala-D-ala + Peptidoglycan polymer (n-1 subunits) ⇌ Bactoprenyl diphosphate + Peptidoglycan polymer (n subunits) in the cytosol. Peptidoglycan subunit synthesis, encoded by 1580__SBML_DOT:SBML_DOT__peg_._1478 or 1580__SBML_DOT:SBML_DOT__peg_._2166.
- H2O + ala-L-Thr-L ⇌ L-Alanine + L-Threonine in the cytosol. methionyl aminopeptidase, encoded by (1580__SBML_DOT:SBML_DOT__peg_._1564 or 1580__SBML_DOT:SBML_DOT__peg_._1823) or 1580__SBML_DOT:SBML_DOT__peg_._289.
- H2O + Ala-Gln ⇌ L-Alanine + L-Glutamine in the cytosol. aminopeptidase (EC 3.4.13.18), encoded by (1580__SBML_DOT:SBML_DOT__peg_._1564 or 1580__SBML_DOT:SBML_DOT__peg_._1823) or 1580__SBML_DOT:SBML_DOT__peg_._289.
- H2O + ala-L-asp-L ⇌ L-Alanine + L-Aspartate in the cytosol. aminopeptidase (EC 3.4.13.18), encoded by (1580__SBML_DOT:SBML_DOT__peg_._1564 or 1580__SBML_DOT:SBML_DOT__peg_._1823) or 1580__SBML_DOT:SBML_DOT__peg_._289.
- H2O + Ala-His ⇌ L-Alanine + L-Histidine in the cytosol. aminopeptidase (EC 3.4.13.18), encoded by (1580__SBML_DOT:SBML_DOT__peg_._1564 or 1580__SBML_DOT:SBML_DOT__peg_._1823) or 1580__SBML_DOT:SBML_DOT__peg_._289.
- H2O + H+ + met-L-ala-L ⇌ L-Alanine + L-Methionine in the cytosol. methionyl aminopeptidase, encoded by (1580__SBML_DOT:SBML_DOT__peg_._1564 or 1580__SBML_DOT:SBML_DOT__peg_._1823) or 1580__SBML_DOT:SBML_DOT__peg_._289.
- H2O + Gly-Met ⇌ Glycine + L-Methionine in the cytosol. aminopeptidase (EC 3.4.13.18), encoded by (1580__SBML_DOT:SBML_DOT__peg_._1564 or 1580__SBML_DOT:SBML_DOT__peg_._1823) or 1580__SBML_DOT:SBML_DOT__peg_._289.
- H2O + Gly-Leu ⇌ Glycine + L-Leucine in the cytosol. Gly-Leu aminopeptidase (EC 3.4.11.2), encoded by (1580__SBML_DOT:SBML_DOT__peg_._1564 or 1580__SBML_DOT:SBML_DOT__peg_._1823) or 1580__SBML_DOT:SBML_DOT__peg_._289.
- H2O + Glycodeoxycholate ⇌ Glycine + Deoxycholate in the cytosol. Glycodeoxycholate amidohydrolase (EC 3.5.1.24), encoded by 1580__SBML_DOT:SBML_DOT__peg_._1190 or 1580__SBML_DOT:SBML_DOT__peg_._1467 or 1580__SBML_DOT:SBML_DOT__peg_._1746 or 1580__SBML_DOT:SBML_DOT__peg_._384.
- H2O + gly-asn-L ⇌ Glycine + L-Asparagine in the cytosol. methionyl aminopeptidase, encoded by (1580__SBML_DOT:SBML_DOT__peg_._1564 or 1580__SBML_DOT:SBML_DOT__peg_._1823) or 1580__SBML_DOT:SBML_DOT__peg_._289.
- H2O + Taurodeoxycholate ⇌ Taurine + Deoxycholate in the cytosol. Taurodeoxycholate amidohydrolase (EC 3.5.1.24), encoded by 1580__SBML_DOT:SBML_DOT__peg_._1190 or 1580__SBML_DOT:SBML_DOT__peg_._1467 or 1580__SBML_DOT:SBML_DOT__peg_._1746 or 1580__SBML_DOT:SBML_DOT__peg_._384.
- ATP + L-Tyrosine + L-Cysteine + 1-deoxy-D-xylulose5-phosphate → H2O + CO2 + PPi + AMP + L-Alanine + 2 H+ + 4-Methyl-5--2-phosphoethyl-thiazole + 4-Hydroxy-benzylalcohol in the cytosol. thiazole phosphate synthesis, encoded by 1580__SBML_DOT:SBML_DOT__peg_._770.
- H2O + O-Acylcarnitine ⇌ Carboxylic acid + H+ + Carnitine in the cytosol. O-Acylcarnitine acylhydrolase (EC 3.1.1.28), encoded by 1580__SBML_DOT:SBML_DOT__peg_._2325.
- H2O + Acyl-CoA ⇌ CoA + Carboxylic acid + 2 H+ in the cytosol. Acyl-CoA hydrolase (EC 3.1.2.18, 3.1.2.19, 3.1.2.20), encoded by 1580__SBML_DOT:SBML_DOT__peg_._1130.
- H2O + Amide ⇌ NH3 + Carboxylic acid in the cytosol. rxn07056 (EC 3.5.1.1, 3.5.1.12, 3.5.1.19), encoded by 1580__SBML_DOT:SBML_DOT__peg_._157 or 1580__SBML_DOT:SBML_DOT__peg_._2038 or 1580__SBML_DOT:SBML_DOT__peg_._2050.
- 24 CDPglycerol + Diglucosyl-1,2 diisohexadecanoylglycerol ⇌ 24 CMP + 24 H+ + Isohexadecanoyllipoteichoic acid (n=24), linked, unsubstituted in the cytosol. isohexadecanoyl-lipoteichoic acid synthesis (n=24), linked, unsubstituted (EC 2.7.8.12), encoded by 1580__SBML_DOT:SBML_DOT__peg_._1173 or 1580__SBML_DOT:SBML_DOT__peg_._1459.
- 24 ATP + 24 D-Alanine + Isohexadecanoyllipoteichoic acid (n=24), linked, unsubstituted → 24 PPi + 24 AMP + 48 H+ + Isohexadecanoyllipoteichoic acid (n=24), linked, D-alanine substituted in the cytosol. isohexadecanoyl-lipoteichoic acid synthesis (n=24), unlinked, D-alanine substituted, encoded by 1580__SBML_DOT:SBML_DOT__peg_._2306.
- 24 UDP-glucose + Isohexadecanoyllipoteichoic acid (n=24), linked, unsubstituted ⇌ 24 UDP + Isohexadecanoyllipoteichoic acid (n=24), linked, glucose substituted in the cytosol. isohexadecanoyl-lipoteichoic acid synthesis (n=24), linked, glucose substituted (EC 2.4.1.52), encoded by 1580__SBML_DOT:SBML_DOT__peg_._798 or 1580__SBML_DOT:SBML_DOT__peg_._799 or 1580__SBML_DOT:SBML_DOT__peg_._801 or 1580__SBML_DOT:SBML_DOT__peg_._802 or 1580__SBML_DOT:SBML_DOT__peg_._803.
- NAD + (S,S)-2,3-Butanediol ⇌ NADH + H+ + (S)-Acetoin in the cytosol. (S,S)-Butane-2,3-diol:NAD+ oxidoreductase, encoded by 1580__SBML_DOT:SBML_DOT__peg_._158.
- CoA + Myristoyl-ACP ⇌ Myristoyl-CoA + ACP in the cytosol. [Acyl-carrier-protein] acetyltransferase, encoded by 1580__SBML_DOT:SBML_DOT__peg_._240.
- CoA + H+ + Octodecanoyl-ACP ⇌ strcoa + ACP in the cytosol. stearyl-ACP:[acyl-carrier-protein] transferase (EC 2.3.1.3), encoded by 1580__SBML_DOT:SBML_DOT__peg_._240.
- CoA + 2 H+ + 13-methyl-tetra-decanoyl-ACP ⇌ fa3coa + ACP in the cytosol. 13-methyl-tetra-decanoyl-ACP:[acyl-carrier-protein] transferase (EC 2.3.1.0), encoded by 1580__SBML_DOT:SBML_DOT__peg_._240.
- 2-Methylbutyryl-CoA + ACP ⇌ CoA + H+ + 2-methylbutyryl-ACP in the cytosol. 2-methylbutanoyl-CoA:[acyl-carrier-protein] transferase (EC 2.3.1.0), encoded by 1580__SBML_DOT:SBML_DOT__peg_._240.
- Malonyl-acyl-carrierprotein- + 2-methylbutyryl-ACP → CO2 + ACP + 4-methyl-3-oxo-hexanoyl-ACP in the cytosol. 4-methyl-3-oxo-hexanoyl-ACP:malonyl-[acyl-carrier-protein] C-acyltransferase (decarboxylating) (EC 2.3.1.0), encoded by 1580__SBML_DOT:SBML_DOT__peg_._238 and 1580__SBML_DOT:SBML_DOT__peg_._242.
- Isobutyryl-CoA + ACP ⇌ CoA + H+ + isobutyryl-ACP in the cytosol. 2-methylpropionyl-CoA:[acyl-carrier-protein] transferase (EC 2.3.1.0), encoded by 1580__SBML_DOT:SBML_DOT__peg_._240.
- Malonyl-acyl-carrierprotein- + isobutyryl-ACP → CO2 + ACP + 4-methyl-3-oxo-pentanoyl-ACP in the cytosol. 2-methylpropionyl-ACP:malonyl-[acyl-carrier-protein] C-acyltransferase (decarboxylating) (EC 2.3.1.0), encoded by 1580__SBML_DOT:SBML_DOT__peg_._238 and 1580__SBML_DOT:SBML_DOT__peg_._242.
- CoA + 2 H+ + 14-methyl-hexa-decanoyl-ACP ⇌ fa12coa + ACP in the cytosol. 14-methyl-hexa-decanoyl-ACP:[acyl-carrier-protein] transferase (EC 2.3.1.0), encoded by 1580__SBML_DOT:SBML_DOT__peg_._240.
- fa12coa + 1-anteisoheptadecanoyl-sn-glycerol 3-phosphate → CoA + H+ + 1,2-dianteisoheptadecanoyl-sn-glycerol 3-phosphate in the cytosol. anteisoheptadecanoyl-1-acylglycerol-3-phosphate O-acyltransferase (EC 2.3.1.51), no gene assigned.
- ATP + 1,2-Dianteisoheptadecanoyl-sn-glycerol ⇌ ADP + 1,2-dianteisoheptadecanoyl-sn-glycerol 3-phosphate in the cytosol. anteisoheptadecanoyl-Diacylglycerol kinase (EC 2.7.1.107), encoded by 1580__SBML_DOT:SBML_DOT__peg_._1450.
- CTP + 1,2-dianteisoheptadecanoyl-sn-glycerol 3-phosphate ⇌ PPi + H+ + CDP-1,2-dianteisoheptadecanoylglycerol in the cytosol. anteisoheptadecanoyl-phosphatidate cytidylyltransferase (EC 2.7.7.41), encoded by 1580__SBML_DOT:SBML_DOT__peg_._2284.
- Glycerol-3-phosphate + CDP-1,2-dianteisoheptadecanoylglycerol ⇌ CMP + Dianteisoheptadecanoylphosphatidylglycerophosphate in the cytosol. anteisoheptadecanoyl-CDPdiacylglycerol:sn-glycerol-3-phosphate 3-phosphatidyltransferase (EC 2.7.8.5), encoded by 1580__SBML_DOT:SBML_DOT__peg_._1287.
- H2O + Dianteisoheptadecanoylphosphatidylglycerophosphate → Phosphate + H+ + Dianteisoheptadecanoylphosphatidylglycerol in the cytosol. anteisoheptadecanoyl-Phosphatidylglycerophosphate phosphohydrolase (EC 3.1.3.27), no gene assigned.
- 2 Dianteisoheptadecanoylphosphatidylglycerol → Glycerol + Anteisoheptadecanoylcardiolipin (B. subtilis) in the cytosol. anteisoheptadecanoyl-cardiolipin synthase, no gene assigned.
- H2O + Glycerophosphoglycerol ⇌ H+ + Glycerol-3-phosphate + Glycerol in the cytosol. Glycerophosphodiester phosphodiesterase (Glycerophosphoglycerol) (EC 3.1.4.46), encoded by 1580__SBML_DOT:SBML_DOT__peg_._1315 or 1580__SBML_DOT:SBML_DOT__peg_._300 or 1580__SBML_DOT:SBML_DOT__peg_._606.
- Glycerol-3-phosphate + CDP-1,2-diisopentadecanoylglycerol ⇌ CMP + Diisopentadecanoylphosphatidylglycerophosphate in the cytosol. isopentadecanoyl-CDPdiacylglycerol:sn-glycerol-3-phosphate 3-phosphatidyltransferase (EC 2.7.8.5), encoded by 1580__SBML_DOT:SBML_DOT__peg_._1287.
- H2O + 2-dodecanoyl-sn-glycerol 3-phosphate ⇌ 2 H+ + Glycerol-3-phosphate + ddca in the cytosol. Lysophospholipase L2 (2-acylglycerophosphotidate, n-C12:0) (EC 3.1.1.5), encoded by 1580__SBML_DOT:SBML_DOT__peg_._2563 or 1580__SBML_DOT:SBML_DOT__peg_._2564.
- H2O + 1-dodecanoyl-sn-glycerol 3-phosphate ⇌ H+ + Glycerol-3-phosphate + ddca in the cytosol. Lysophospholipase L1 (2-acylglycerophosphotidate, n-C12:0) (periplasm) (EC 3.1.1.5), encoded by 1580__SBML_DOT:SBML_DOT__peg_._2563 or 1580__SBML_DOT:SBML_DOT__peg_._2564.
- H2O + 2-octadec-11-enoyl-sn-glycerol 3-phosphate ⇌ 2 H+ + Glycerol-3-phosphate + octadecenoate in the cytosol. Lysophospholipase L2 (2-acylglycerophosphotidate, n-C18:1) (EC 3.1.1.5), encoded by 1580__SBML_DOT:SBML_DOT__peg_._2563 or 1580__SBML_DOT:SBML_DOT__peg_._2564.
- H2O + 1-octadec-11-enoyl-sn-glycerol 3-phosphate ⇌ 2 H+ + Glycerol-3-phosphate + octadecenoate in the cytosol. Lysophospholipase L1 (2-acylglycerophosphotidate, n-C18:1) (periplasm) (EC 3.1.1.5), encoded by 1580__SBML_DOT:SBML_DOT__peg_._2563 or 1580__SBML_DOT:SBML_DOT__peg_._2564.
- Glycerol-3-phosphate + CDP-1,2-dianteisopentadecanoylglycerol ⇌ CMP + Dianteisopentadecanoylphosphatidylglycerophosphate in the cytosol. anteisopentadecanoyl-CDPdiacylglycerol:sn-glycerol-3-phosphate 3-phosphatidyltransferase (EC 2.7.8.5), encoded by 1580__SBML_DOT:SBML_DOT__peg_._1287.
- H2O + 1-hexadecanoyl-sn-glycerol 3-phosphate ⇌ 2 H+ + Glycerol-3-phosphate + Palmitate in the cytosol. Lysophospholipase L1 (2-acylglycerophosphotidate, n-C16:0) (periplasm) (EC 3.1.1.5), encoded by 1580__SBML_DOT:SBML_DOT__peg_._2563 or 1580__SBML_DOT:SBML_DOT__peg_._2564.
- Glycerol-3-phosphate + CDP-1,2-dihexadecanoylglycerol ⇌ CMP + Phosphatidylglycerophosphate dihexadecanoyl in the cytosol. Phosphatidylglycerol synthase (n-C16:0) (EC 2.7.8.5), encoded by 1580__SBML_DOT:SBML_DOT__peg_._1287.
- Glycerol-3-phosphate + CDP-1,2-dioctadec-11-enoylglycerol ⇌ CMP + Phosphatidylglycerophosphate dioctadec-11-enoyl in the cytosol. Phosphatidylglycerol synthase (n-C18:1) (EC 2.7.8.5), encoded by 1580__SBML_DOT:SBML_DOT__peg_._1287.
- H2O + 2-octadecanoyl-sn-glycerol 3-phosphate ⇌ 2 H+ + Glycerol-3-phosphate + ocdca in the cytosol. Lysophospholipase L2 (2-acylglycerophosphotidate, n-C18:0) (EC 3.1.1.5), encoded by 1580__SBML_DOT:SBML_DOT__peg_._2563 or 1580__SBML_DOT:SBML_DOT__peg_._2564.
- H2O + 1-octadecanoyl-sn-glycerol 3-phosphate ⇌ H+ + Glycerol-3-phosphate + ocdca in the cytosol. Lysophospholipase L1 (2-acylglycerophosphotidate, n-C18:0) (periplasm) (EC 3.1.1.5), encoded by 1580__SBML_DOT:SBML_DOT__peg_._2563 or 1580__SBML_DOT:SBML_DOT__peg_._2564.
- Glycerol-3-phosphate + CDP-1,2-diisohexadecanoylglycerol ⇌ CMP + Diisohexadecanoylphosphatidylglycerophosphate in the cytosol. isohexadecanoyl-CDPdiacylglycerol:sn-glycerol-3-phosphate 3-phosphatidyltransferase (EC 2.7.8.5), encoded by 1580__SBML_DOT:SBML_DOT__peg_._1287.
- H2O + 2-hexadec-9-enoyl-sn-glycerol 3-phosphate ⇌ 2 H+ + Glycerol-3-phosphate + hexadecenoate in the cytosol. Lysophospholipase L2 (2-acylglycerophosphotidate, n-C16:1) (EC 3.1.1.5), encoded by 1580__SBML_DOT:SBML_DOT__peg_._2563 or 1580__SBML_DOT:SBML_DOT__peg_._2564.
- Glycerol-3-phosphate + CDP-1,2-dioctadecanoylglycerol ⇌ CMP + Phosphatidylglycerophosphate dioctadecanoyl in the cytosol. Phosphatidylglycerol synthase (n-C18:0) (EC 2.7.8.5), encoded by 1580__SBML_DOT:SBML_DOT__peg_._1287.
- H2O + 2-hexadecanoyl-sn-glycerol 3-phosphate ⇌ 2 H+ + Glycerol-3-phosphate + Palmitate in the cytosol. Lysophospholipase L2 (2-acylglycerophosphotidate, n-C16:0) (EC 3.1.1.5), encoded by 1580__SBML_DOT:SBML_DOT__peg_._2563 or 1580__SBML_DOT:SBML_DOT__peg_._2564.
- Glycerol-3-phosphate + CDP-1,2-ditetradec-7-enoylglycerol ⇌ CMP + Phosphatidylglycerophosphate ditetradec-7-enoyl in the cytosol. Phosphatidylglycerol synthase (n-C14:1) (EC 2.7.8.5), encoded by 1580__SBML_DOT:SBML_DOT__peg_._1287.
- H2O + 2-tetradecanoyl-sn-glycerol 3-phosphate ⇌ 2 H+ + Glycerol-3-phosphate + Myristic acid in the cytosol. Lysophospholipase L2 (2-acylglycerophosphotidate, n-C14:0) (EC 3.1.1.5), encoded by 1580__SBML_DOT:SBML_DOT__peg_._2563 or 1580__SBML_DOT:SBML_DOT__peg_._2564.
- Glycerol-3-phosphate + CDP-1,2-ditetradecanoylglycerol ⇌ CMP + Phosphatidylglycerophosphate ditetradecanoyl in the cytosol. Phosphatidylglycerol synthase (n-C14:0) (EC 2.7.8.5), encoded by 1580__SBML_DOT:SBML_DOT__peg_._1287.
- Glycerol-3-phosphate + CDP-1,2-diisoheptadecanoylglycerol ⇌ CMP + Diisoheptadecanoylphosphatidylglycerophosphate in the cytosol. isoheptadecanoyl-CDPdiacylglycerol:sn-glycerol-3-phosphate 3-phosphatidyltransferase (EC 2.7.8.5), encoded by 1580__SBML_DOT:SBML_DOT__peg_._1287.
- H2O + Diisoheptadecanoylphosphatidylglycerophosphate → Phosphate + H+ + Diisoheptadecanoylphosphatidylglycerol in the cytosol. isoheptadecanoyl-Phosphatidylglycerophosphate phosphohydrolase (EC 3.1.3.27), no gene assigned.
- 2 Diisoheptadecanoylphosphatidylglycerol → Glycerol + Isoheptadecanoylcardiolipin (B. subtilis) in the cytosol. isoheptadecanoyl-cardiolipin synthase, no gene assigned.
- H2O + 1-hexadec-9-enoyl-sn-glycerol 3-phosphate ⇌ 2 H+ + Glycerol-3-phosphate + hexadecenoate in the cytosol. Lysophospholipase L1 (2-acylglycerophosphotidate, n-C16:1) (periplasm) (EC 3.1.1.5), encoded by 1580__SBML_DOT:SBML_DOT__peg_._2563 or 1580__SBML_DOT:SBML_DOT__peg_._2564.
- Glycerol-3-phosphate + CDP-1,2-diisotetradecanoylglycerol ⇌ CMP + Diisotetradecanoylphosphatidylglycerophosphate in the cytosol. isotetradecanoyl-CDPdiacylglycerol:sn-glycerol-3-phosphate 3-phosphatidyltransferase (EC 2.7.8.5), encoded by 1580__SBML_DOT:SBML_DOT__peg_._1287.
- H2O + 1-tetradecanoyl-sn-glycerol 3-phosphate ⇌ H+ + Glycerol-3-phosphate + Myristic acid in the cytosol. Lysophospholipase L1 (2-acylglycerophosphotidate, n-C14:0) (periplasm) (EC 3.1.1.5), encoded by 1580__SBML_DOT:SBML_DOT__peg_._2563 or 1580__SBML_DOT:SBML_DOT__peg_._2564.
- Glycerol-3-phosphate + CDP-1,2-didodecanoylglycerol ⇌ CMP + Phosphatidylglycerophosphate didodecanoyl in the cytosol. Phosphatidylglycerol synthase (n-C12:0) (EC 2.7.8.5), encoded by 1580__SBML_DOT:SBML_DOT__peg_._1287.
- Glycerol-3-phosphate + CDP-1,2-dihexadec-9-enoylglycerol ⇌ CMP + Phosphatidylglycerophosphate dihexadec-9-enoyl in the cytosol. Phosphatidylglycerol synthase (n-C16:1) (EC 2.7.8.5), encoded by 1580__SBML_DOT:SBML_DOT__peg_._1287.
- Glycerol-3-phosphate + fa11coa → CoA + 1-isoheptadecanoyl-sn-glycerol 3-phosphate in the cytosol. isoheptadecanoyl-glycerol-3-phosphate O-acyltransferase (EC 2.3.1.15), no gene assigned.
- fa11coa + 1-isoheptadecanoyl-sn-glycerol 3-phosphate → CoA + H+ + 1,2-diisoheptadecanoyl-sn-glycerol 3-phosphate in the cytosol. isoheptadecanoyl-1-acylglycerol-3-phosphate O-acyltransferase (EC 2.3.1.51), no gene assigned.
- ATP + 1,2-Diisoheptadecanoyl-sn-glycerol ⇌ ADP + 1,2-diisoheptadecanoyl-sn-glycerol 3-phosphate in the cytosol. isoheptadecanoyl-Diacylglycerol kinase (EC 2.7.1.107), encoded by 1580__SBML_DOT:SBML_DOT__peg_._1450.
- CTP + 1,2-diisoheptadecanoyl-sn-glycerol 3-phosphate ⇌ PPi + H+ + CDP-1,2-diisoheptadecanoylglycerol in the cytosol. isoheptadecanoyl-phosphatidate cytidylyltransferase (EC 2.7.7.41), encoded by 1580__SBML_DOT:SBML_DOT__peg_._2284.
- L-Serine + CDP-1,2-diisoheptadecanoylglycerol → CMP + 2 H+ + Diisoheptadecanoylphosphatidylserine in the cytosol. isoheptadecanoyl-CDPdiacylglycerol-serine O-phosphatidyltransferase (EC 2.7.8.8), no gene assigned.
- 2 H+ + Diisoheptadecanoylphosphatidylserine → CO2 + Diisoheptadecanoylphosphatidylethanolamine in the cytosol. isoheptadecanoyl-phosphatidylserine decarboxylase (EC 4.1.1.65), no gene assigned.
- Glycerol-3-phosphate + fa12coa → CoA + 1-anteisoheptadecanoyl-sn-glycerol 3-phosphate in the cytosol. anteisoheptadecanoyl-glycerol-3-phosphate O-acyltransferase (EC 2.3.1.15), no gene assigned.
- H2O + 2-Acyl-sn-glycero-3-phosphoethanolamine tetradecanoyl ⇌ H+ + Glycerophosphoethanolamine + Myristic acid in the cytosol. Lysophospholipase L2 (2-acylglycerophosphoethanolamine, n-C14:0) (EC 3.1.1.5), encoded by 1580__SBML_DOT:SBML_DOT__peg_._2563 or 1580__SBML_DOT:SBML_DOT__peg_._2564.
- H2O + 1-Acyl-sn-glycero-3-phosphoethanolamine hexadec-9-enoyl ⇌ H+ + Glycerophosphoethanolamine + hexadecenoate in the cytosol. Lysophospholipase L1 (2-acylglycerophosphoethanolamine, n-C16:1) (periplasm) (EC 3.1.1.5), encoded by 1580__SBML_DOT:SBML_DOT__peg_._2563 or 1580__SBML_DOT:SBML_DOT__peg_._2564.
- H2O + 2-Acyl-sn-glycero-3-phosphoethanolamine dodecanoyl ⇌ H+ + Glycerophosphoethanolamine + ddca in the cytosol. Lysophospholipase L2 (2-acylglycerophosphoethanolamine, n-C12:0) (EC 3.1.1.5), encoded by 1580__SBML_DOT:SBML_DOT__peg_._2563 or 1580__SBML_DOT:SBML_DOT__peg_._2564.
- H2O + L-2-Lysophosphatidylethanolamine ⇌ H+ + Glycerophosphoethanolamine + octadecenoate in the cytosol. Lysophospholipase L1 (2-acylglycerophosphoethanolamine, n-C18:1) (periplasm) (EC 3.1.1.5), encoded by 1580__SBML_DOT:SBML_DOT__peg_._2563 or 1580__SBML_DOT:SBML_DOT__peg_._2564.
- H2O + 2-Acyl-sn-glycero-3-phosphoethanolamine (n-C16:0) ⇌ H+ + Palmitate + Glycerophosphoethanolamine in the cytosol. Lysophospholipase L2 (2-acylglycerophosphoethanolamine, n-C16:0) (EC 3.1.1.5), encoded by 1580__SBML_DOT:SBML_DOT__peg_._2563 or 1580__SBML_DOT:SBML_DOT__peg_._2564.
- H2O + 1-Acyl-sn-glycero-3-phosphoglycerol hexadecanoyl ⇌ H+ + Palmitate + Glycerophosphoglycerol in the cytosol. Lysophospholipase L1 (2-acylglycerophosphoglycerol, n-C16:0) (periplasm) (EC 3.1.1.5), encoded by 1580__SBML_DOT:SBML_DOT__peg_._2563 or 1580__SBML_DOT:SBML_DOT__peg_._2564.
- H2O + 2-Acyl-sn-glycero-3-phosphoglycerol hexadecanoyl ⇌ H+ + Palmitate + Glycerophosphoglycerol in the cytosol. Lysophospholipase L2 (2-acylglycerophosphoglycerol, n-C16:0) (EC 3.1.1.5), encoded by 1580__SBML_DOT:SBML_DOT__peg_._2563 or 1580__SBML_DOT:SBML_DOT__peg_._2564.
- H2O + 1-Acyl-sn-glycero-3-phosphoethanolamine hexadecanoyl ⇌ H+ + Palmitate + Glycerophosphoethanolamine in the cytosol. Lysophospholipase L1 (2-acylglycerophosphoethanolamine, n-C16:0) (periplasm) (EC 3.1.1.5), encoded by 1580__SBML_DOT:SBML_DOT__peg_._2563 or 1580__SBML_DOT:SBML_DOT__peg_._2564.
- 6 H2O + 14 NADP + 8 CoA + 7 CO2 + Palmitate → 14 NADPH + Acetyl-CoA + 20 H+ + 7 Malonyl-CoA in the cytosol. b-ketoacyl synthetase (palmitate, n-C16:0), no gene assigned.
- Acetyl-CoA + Carboxybiotin-carboxyl-carrier protein → Malonyl-CoA + Holo-[carboxylase] in the cytosol. Acetyl-CoA:carbon-dioxide ligase (ADP-forming) (EC 6.4.1.2), encoded by 1580__SBML_DOT:SBML_DOT__peg_._233 and 1580__SBML_DOT:SBML_DOT__peg_._234.
- ATP + H2CO3 + Holo-[carboxylase] ⇌ ADP + Phosphate + H+ + Carboxybiotin-carboxyl-carrier protein in the cytosol. biotin-carboxyl-carrier-protein:carbon-dioxide ligase (ADP-forming) (EC 6.3.4.14), encoded by 1580__SBML_DOT:SBML_DOT__peg_._235 and 1580__SBML_DOT:SBML_DOT__peg_._237.
- Acetyl-CoA + Maltose → CoA + Acetyl-maltose in the cytosol. Acetyl-CoA:maltose O-acetyltransferase (EC 2.3.1.79), encoded by 1580__SBML_DOT:SBML_DOT__peg_._100 or 1580__SBML_DOT:SBML_DOT__peg_._1557 or 1580__SBML_DOT:SBML_DOT__peg_._457 or 1580__SBML_DOT:SBML_DOT__peg_._94.
- H2O + 2-Acyl-sn-glycero-3-phosphoethanolamine octadec-11-enoyl ⇌ H+ + Glycerophosphoethanolamine + octadecenoate in the cytosol. Lysophospholipase L2 (2-acylglycerophosphoethanolamine, n-C18:1) (EC 3.1.1.5), encoded by 1580__SBML_DOT:SBML_DOT__peg_._2563 or 1580__SBML_DOT:SBML_DOT__peg_._2564.
- H2O + 2-Acyl-sn-glycero-3-phosphoethanolamine (n-C18:0) ⇌ H+ + Glycerophosphoethanolamine + ocdca in the cytosol. Lysophospholipase L2 (2-acylglycerophosphoethanolamine, n-C18:0) (EC 3.1.1.5), encoded by 1580__SBML_DOT:SBML_DOT__peg_._2563 or 1580__SBML_DOT:SBML_DOT__peg_._2564.
- H2O + 1-Acyl-sn-glycero-3-phosphoethanolamine tetradecanoyl ⇌ H+ + Glycerophosphoethanolamine + Myristic acid in the cytosol. Lysophospholipase L1 (2-acylglycerophosphoethanolamine, n-C14:0) (periplasm) (EC 3.1.1.5), encoded by 1580__SBML_DOT:SBML_DOT__peg_._2563 or 1580__SBML_DOT:SBML_DOT__peg_._2564.
- H2O + 1-Acyl-sn-glycero-3-phosphoethanolamine dodecanoyl ⇌ H+ + Glycerophosphoethanolamine + ddca in the cytosol. Lysophospholipase L1 (2-acylglycerophosphoethanolamine, n-C12:0) (periplasm) (EC 3.1.1.5), encoded by 1580__SBML_DOT:SBML_DOT__peg_._2563 or 1580__SBML_DOT:SBML_DOT__peg_._2564.
- H2O + 1-Acyl-sn-glycero-3-phosphoethanolamine tetradec-7-enoyl ⇌ H+ + Glycerophosphoethanolamine + tetradecenoate in the cytosol. Lysophospholipase L1 (2-acylglycerophosphoethanolamine, n-C14:1) (periplasm) (EC 3.1.1.5), encoded by 1580__SBML_DOT:SBML_DOT__peg_._2563 or 1580__SBML_DOT:SBML_DOT__peg_._2564.
- H2O + 2-Acyl-sn-glycero-3-phosphoethanolamine hexadec-9-enoyl ⇌ H+ + Glycerophosphoethanolamine + hexadecenoate in the cytosol. Lysophospholipase L2 (2-acylglycerophosphoethanolamine, n-C16:1) (EC 3.1.1.5), encoded by 1580__SBML_DOT:SBML_DOT__peg_._2563 or 1580__SBML_DOT:SBML_DOT__peg_._2564.
- H2O + 1-Acyl-sn-glycero-3-phosphoglycerol hexadec-9-enoyl ⇌ H+ + Glycerophosphoglycerol + hexadecenoate in the cytosol. Lysophospholipase L1 (2-acylglycerophosphoglycerol, n-C16:1) (periplasm) (EC 3.1.1.5), encoded by 1580__SBML_DOT:SBML_DOT__peg_._2563 or 1580__SBML_DOT:SBML_DOT__peg_._2564.